GCA_003086385 (mjrimon/Sulfolobus-panGEM): factor 430 biosynthesis
Organism: an organism or community that the file does not name
4 reactions.
The model file names no subsystems; reactions are grouped by the subsystem or pathway that their identifiers have in BiGG, VMH, KEGG or MetaCyc, so a group may be only a fragment of its pathway.

reaction | equation | compartment | EC | gene rule | PMID
rxn44776_c0: sirohydrochlorin nickelchelatase | Ni2+ + Sirohydrochlorin -> 2 H+ + Ni-sirohydrochlorin | cytosol | 4.99.1.11 | - | -
rxn48136_c0: Ni-sirohydrochlorin a,c-diamide synthase | 2 H2O + 2 ATP + 2 L-Glutamine + Ni-sirohydrochlorin -> 2 H+ + 2 L-Glutamate + 2 Phosphate + 2 ADP + Ni-sirohydrochlorin a,c-diamide | cytosol | 6.3.5.12 | - | -
rxn46441_c0: Ni-sirohydrochlorin a,c-diamide reductive cyclase | 3 H+ + H2O + ATP + 3 NADH + Ni-sirohydrochlorin a,c-diamide -> 3 NAD + Phosphate + ADP + 15,173-seco-F430-173-acid | cytosol | 6.3.3.7 | - | -
rxn47116_c0: coenzyme F430 synthetase | ATP + 15,173-seco-F430-173-acid -> Phosphate + ADP + Factor F430 | cytosol | 6.4.1.9 | - | -